# Carbon fixation pathways in prokaryotes - Gordonia sp. 135
KEGG pathway god00720
Organism: Gordonia sp. 135 (Prokaryotes > Bacteria > Actinomycetota > Gordonia)
The steps and any description are KEGG's general ones. This genome's genes are matched to them by orthology.
Only part of this genome's gene assignments is listed here.
Class: Metabolism > Energy metabolism

Carbon fixation is an important pathway for autotrophs living in various environments. Plants and cyanobacteria fix CO2 as organic compounds using solar energy mainly by the reductive pentose phosphate cycle (also called Calvin cycle, Calvin-Benson cycle, or Calvin-Benson-Bassham cycle). There are, at least, five additional carbon fixation pathways known to exist in autotrophic bacteria and archaea, which differ in reducing compounds, energy source, and oxygen sensitivity of enzymes. (i) The reductive citric acid cycle (Arnon-Buchanan cycle) is found in microaerophiles and anaerobes, such as green sulfur bacteria. In one complete turn of this cycle, four molecules of CO2 are fixed by the enzymes that are sensitive to oxygen, resulting in the production of one molecule of oxaloacetate, which is itself an intermediate of the cycle. (ii) The reductive acetyl-CoA pathway (Wood-Ljungdahl pathway) is found in strictly anaerobic bacteria and archaea (Proteobacteria, Planctomycetes, Spirochaetes, and Euryarchaeota), some of which are methane-forming. A bifunctional enzyme, carbon monoxide dehydrogenase/acetyl-CoA synthase, catalyzes the reactions from CO2 to CO and from CO2 to a methyl group, and then to generate acetyl-CoA. (iii) The 3-hydroxypropionate bicycle is found in some green non-sulphur bacteria of the family Chloroflexaceae. In one complete turn of this bicycle, three molecules of bicarbonate are converted into one molecule of pyruvate. In addition, this bicycle provides the secondary benefit of useful intermediates for biosynthesis: acetyl-CoA, glyoxylate, and succinyl-CoA. (iv) The hydroxypropionate-hydroxybutyrate cycle is found in aerobic Crenarchaeota, Acidianus, Metallosphaera, and Sulfolobales. Some of the intermediates and the carboxylation reactions are the same as in the 3-hydroxypropionate bicycle. One complete turn of this cycle generates two molecules of acetyl-CoA, one of which is reutilized in the the cycle and the other is removed for cell material biosynthesis. (v) The dicarboxylate-hydroxybutyrate cycle was named after its intermediates: succinate (a kind of dicarboxylate) and hydroxybutyrate. This cycle has been found only in Ignicoccus hospitals, a strictly anaerobic hyperthermophilic archaea. Recent genome study suggests that this cycle may exist in Desulfurococcales (to which Ignicoccus belongs) and Thermoproteales (a taxon close to the origin of archaea). The first half of the cycle, from acetyl-CoA to succinate-CoA, corresponds to the reductive citric acid cycle and the latter half of the cycle, from succinate-CoA to two molecules of acetyl-CoA, corresponds to the hydroxypropionate-hydroxybutyrate cycle.

Phosphate acetyltransferase-acetate kinase pathway, acetyl-CoA => acetate (module M00579, complete in this genome):
1) Acetyl-CoA <=> Acetyl phosphate. Acetyl-CoA + Orthophosphate <=> CoA + Acetyl phosphate (R00230, EC 2.3.1.8). Catalysed by phosphate acetyltransferase: GKZ92_20885.
2) Acetyl phosphate <=> Acetate. ATP + Acetate <=> ADP + Acetyl phosphate (R00315, EC 2.7.2.1). Catalysed by acetate kinase: GKZ92_20880.

Reductive citrate cycle (Arnon-Buchanan cycle) (module M00173, partly present):
1) Acetyl-CoA => Pyruvate. Reaction R01196 or R10866.
2) Pyruvate => Phosphoenolpyruvate. ATP + Pyruvate + H2O <=> AMP + Phosphoenolpyruvate + Orthophosphate (R00199, EC 2.7.9.2). Catalysed by pyruvate, water dikinase: ppsA (GKZ92_05220).
3) Phosphoenolpyruvate => Oxaloacetate. Orthophosphate + Oxaloacetate <=> H2O + Phosphoenolpyruvate + CO2 (R00345, EC 4.1.1.31). Catalysed by phosphoenolpyruvate carboxylase: GKZ92_12225.
Alternative to steps 2-3: Pyruvate => Oxaloacetate. ATP + Pyruvate + HCO3- <=> ADP + Orthophosphate + Oxaloacetate (R00344, EC 6.4.1.1). Catalysed by pyruvate carboxylase: GKZ92_08475.
4) Oxaloacetate => (S)-Malate. (S)-Malate + NAD+ <=> Oxaloacetate + NADH + H+ (R00342, EC 1.1.1.37). Catalysed by malate dehydrogenase: GKZ92_10370.
5) (S)-Malate <=> Fumarate. (S)-Malate <=> Fumarate + H2O (R01082, EC 4.2.1.2). Catalysed by fumarate hydratase, class I: GKZ92_07820; fumarate hydratase, class II: GKZ92_07815.
6) Fumarate <=> Succinate. Quinone + Succinate <=> Hydroquinone + Fumarate (R02164, EC 1.3.5.1). Catalysed by succinate dehydrogenase flavoprotein subunit: GKZ92_08290, GKZ92_09695; succinate dehydrogenase iron-sulfur subunit: sdhB (GKZ92_08285), GKZ92_09700; succinate dehydrogenase cytochrome b subunit: sdhC (GKZ92_08300).
7) Succinate => Succinyl-CoA. ATP + Succinate + CoA <=> ADP + Orthophosphate + Succinyl-CoA (R00405, EC 6.2.1.5). Catalysed by succinyl-CoA synthetase alpha subunit: sucD (GKZ92_06490); succinyl-CoA synthetase beta subunit: sucC (GKZ92_06485).
8) Succinyl-CoA => 2-Oxoglutarate. Reaction R01197.
9) 2-Oxoglutarate => Isocitrate. Isocitrate + NADP+ <=> 2-Oxoglutarate + CO2 + NADPH + H+ (R00267, EC 1.1.1.42). Catalysed by isocitrate dehydrogenase: GKZ92_19540.
10) Isocitrate => cis-Aconitate. Isocitrate <=> cis-Aconitate + H2O (R01900, EC 4.2.1.3). Catalysed by aconitate hydratase A / 2-methylisocitrate dehydratase: acnA (GKZ92_12065).
11) cis-Aconitate => Citrate. Citrate <=> cis-Aconitate + H2O (R01325, EC 4.2.1.3). Catalysed by aconitate hydratase A / 2-methylisocitrate dehydratase: acnA.
12) Citrate => (3S)-Citryl-CoA. Reaction R01322.
13) (3S)-Citryl-CoA => Oxaloacetate + Acetyl-CoA. Reaction R00354.

Further reactions:
Acetyl-CoA => Malonyl-CoA. ATP + Acetyl-CoA + HCO3- <=> ADP + Orthophosphate + Malonyl-CoA (R00742, EC 6.4.1.2). Catalysed by acetyl-CoA carboxylase biotin carboxyl carrier protein: GKZ92_17240.
(S)-Methylmalonyl-CoA => (R)-Methylmalonyl-CoA. (R)-Methylmalonyl-CoA <=> (S)-Methylmalonyl-CoA (R02765, EC 5.1.99.1). Catalysed by methylmalonyl-CoA/ethylmalonyl-CoA epimerase: mce (GKZ92_09110).
(R)-Methylmalonyl-CoA <=> Succinyl-CoA (R00833, EC 5.4.99.2). Catalysed by methylmalonyl-CoA mutase: scpA (GKZ92_11975), GKZ92_11980.
2-Methylfumaryl-CoA <=> 3-Methylfumaryl-CoA (R09283, EC 5.4.1.3). Catalysed by 2-methylfumaryl-CoA isomerase: GKZ92_19970.
Acetoacetyl-CoA => Acetyl-CoA. 2 Acetyl-CoA <=> CoA + Acetoacetyl-CoA (R00238, EC 2.3.1.9). Catalysed by acetyl-CoA C-acetyltransferase: GKZ92_07185, GKZ92_07615, GKZ92_09115, GKZ92_15230, GKZ92_16325, GKZ92_18845, GKZ92_18875, GKZ92_18975, GKZ92_19865, GKZ92_20115, GKZ92_20370, GKZ92_21005, GKZ92_21285.
10-Formyltetrahydrofolate => 5,10-Methenyltetrahydrofolate. 5,10-Methenyltetrahydrofolate + H2O <=> 10-Formyltetrahydrofolate + H+ (R01655, EC 3.5.4.9). Catalysed by methylenetetrahydrofolate dehydrogenase (NADP+) / methenyltetrahydrofolate cyclohydrolase: GKZ92_08170.
5,10-Methenyltetrahydrofolate => 5,10-Methylenetetrahydrofolate. 5,10-Methylenetetrahydrofolate + NADP+ <=> 5,10-Methenyltetrahydrofolate + NADPH (R01220, EC 1.5.1.5). Catalysed by methylenetetrahydrofolate dehydrogenase (NADP+) / methenyltetrahydrofolate cyclohydrolase: GKZ92_08170.
5,10-Methylenetetrahydrofolate => 5-Methyltetrahydrofolate. 5-Methyltetrahydrofolate + NAD+ <=> 5,10-Methylenetetrahydrofolate + NADH + H+ (R07168, EC 1.5.1.54). Catalysed by methylenetetrahydrofolate reductase (NADH): metF (GKZ92_14555).
Acetate => Acetyl-CoA. ATP + Acetate + CoA <=> AMP + Diphosphate + Acetyl-CoA (R00235, EC 6.2.1.1). Catalysed by acetyl-CoA synthetase: GKZ92_00700, acs (GKZ92_02355).

Modules complete in this genome:
Phosphate acetyltransferase-acetate kinase pathway, acetyl-CoA => acetate (M00579)
